# Nitrogen metabolism - Haemophilus influenzae PittEE (nontypeable)
KEGG pathway hip00910
Organism: Haemophilus influenzae PittEE (nontypeable) (Prokaryotes > Bacteria > other Gammaproteobacteria > Haemophilus)
Genes are placed on KEGG's reference pathway by orthology. The organism may not use every step.
Class: Metabolism > Energy metabolism

The biological process of the nitrogen cycle is a complex interplay among different microorganisms catalyzing different reactions, where nitrogen is found in various oxidation states ranging from +5 in nitrate to -3 in ammonia. The core nitrogen cycle involves four reduction pathways and two oxidation pathways. Nitrogen fixation is the process of reducing atmospheric molecular nitrogen to ammonia, a biologically useful reduced form incorporated into amino acids and other vital compounds. The ability of fixing atmospheric nitrogen by the nitrogenase enzyme complex is present in restricted prokaryotes (diazotrophs). The other reduction pathways are assimilatory nitrate reduction and dissimilatory nitrate reduction both for conversion to ammonia, and denitrification. Denitrification is a respiration in which nitrate or nitrite is reduced as a terminal electron acceptor under low oxygen or anoxic conditions, producing gaseous nitrogen compounds (N2, NO and N2O) to the atmosphere. The two oxidation pathways are nitrification and anaerobic ammonium oxidation (anammox). Nitrification is the oxidation of ammonia (NH3) with oxygen into nitrite followed by the oxidation of nitrite into nitrate. The first step is performed by ammonia-oxidizing microorganisms (e.g., Nitrosomonas and Nitrosococcus) and the second step by nitrite-oxidizing microorganisms (e.g., Nitrobacter). Anammox is a biochemical process of oxidizing ammonium (NH4+) into dinitrogen gas (N2) using nitrite as an electron acceptor. It occurs in the anammoxosome, a membrane bound compartment inside the cytoplasm, of anammox bacteria (e.g., Planctomycetes).

Dissimilatory nitrate reduction, nitrate => ammonia (module M00530, partly present)
Step 1: Nitrate => Nitrite. Nitrite + Acceptor + H2O <=> Nitrate + Reduced acceptor (R00798, EC 1.7.99.-). Catalysed by nitrate reductase (cytochrome): CGSHiEE_01280; nitrate reductase (cytochrome), electron transfer subunit: adk (CGSHiEE_01265). Alternatively: 2 Ferrocytochrome + Nitrate <=> 2 Ferricytochrome + Nitrite + H2O (R03071, EC 1.9.6.1). Catalysed by nitrate reductase (cytochrome): CGSHiEE_01280.
Step 2: Nitrite => Ammonia. Ammonia + 2 H2O + 6 Ferricytochrome c <=> Nitrite + 6 Ferrocytochrome c + 6 H+ (R05712, EC 1.7.2.2). Catalysed by nitrite reductase (cytochrome c-552): nrfA (CGSHiEE_06735).

Further reactions
Carbamoyl phosphate => Carbamate. ATP + Carbamate <=> ADP + Carbamoyl phosphate (R01395, EC 2.7.2.2). Catalysed by carbamate kinase: CGSHiEE_09190.
L-Glutamate <=> Ammonia. L-Glutamate + NADP+ + H2O <=> 2-Oxoglutarate + Ammonia + NADPH + H+ (R00248, EC 1.4.1.4). Catalysed by glutamate dehydrogenase (NADP+): CGSHiEE_02310.
CO2 => HCO3-. HCO3- + H+ <=> CO2 + H2O (R10092, EC 4.2.1.1). Catalysed by carbonic anhydrase: CGSHiEE_05170.
